AGORA2 Staphylococcus aureus M0363: Pyrimidine catabolism
Organism: Staphylococcus aureus M0363
10 reactions and 4 genes.

- dCMP + H2O + H+ <-> dUMP + Ammonium in the cytosol. DCMP Deaminase (EC 3.5.4.12), encoded by UGY_RS11470.
- dUMP + H2O -> Deoxyuridine + phosphate in the cytosol. 5-Nucleotidase (dUMP) (EC 3.1.3.5, 3.1.3.89), encoded by UGY_RS17175.
- H2O + UMP -> phosphate + Uridine in the cytosol. 5-Nucleotidase (UMP) (EC 3.1.3.5), encoded by UGY_RS17175.
- phosphate + Uridine <-> alpha-D-Ribose 1-phosphate + uracil in the cytosol. Pyrimidine-Nucleoside Phosphorylase (Uracil) (EC 2.4.2.2, 2.4.2.3), encoded by UGY_RS14225.
- cytosine + alpha-D-Ribose 1-phosphate <-> Cytidine + phosphate in the cytosol. pyrimidine nucleoside phosphorylase cytosine (EC 2.4.2.2), encoded by UGY_RS14225.
- Cytidine + H2O + H+ -> Ammonium + Uridine in the cytosol. Cytidine Deaminase (EC 3.5.4.5), encoded by UGY_RS11370.
- dCMP + H2O -> Deoxycytidine + phosphate in the cytosol. 5-Nucleotidase (dCMP) (EC 3.1.3.5, 3.1.3.89), encoded by UGY_RS17175.
- Deoxycytidine + H2O + H+ -> Deoxyuridine + Ammonium in the cytosol. Deoxycytidine Deaminase (EC 3.5.4.5), encoded by UGY_RS11370.
- CMP + H2O -> Cytidine + phosphate in the cytosol. 5-Nucleotidase (CMP) (EC 3.1.3.5, 3.1.3.91), encoded by UGY_RS17175.
- dTMP + H2O -> phosphate + Thymidine in the cytosol. 5-Nucleotidase (dTMP) (EC 3.1.3.35, 3.1.3.5, 3.1.3.89), encoded by UGY_RS17175.